Phosphatidylethanolamine N-methyltransferase (PEMT, UniProt Q9UBM1) (part 3 of 14)

Organism: Homo sapiens

Reactions catalysed
S-Adenosylmethionine + PE-NMe2(16:1(9Z)/24:0) => S-Adenosylhomocysteine + PC(16:1(9Z)/24:0)
S-Adenosylmethionine + PE(16:1(9Z)/24:1(15Z)) => S-Adenosylhomocysteine + PE-NMe(16:1(9Z)/24:1(15Z))
PE-NMe(16:1(9Z)/24:1(15Z)) + S-Adenosylmethionine => PE-NMe2(16:1(9Z)/24:1(15Z)) + S-Adenosylhomocysteine
S-Adenosylmethionine + PE-NMe2(16:1(9Z)/24:1(15Z)) => S-Adenosylhomocysteine + PC(16:1(9Z)/24:1(15Z))
S-Adenosylmethionine + PE(18:0/14:0) => S-Adenosylhomocysteine + PE-NMe(18:0/14:0)
PE-NMe(18:0/14:0) + S-Adenosylmethionine => PE-NMe2(18:0/14:0) + S-Adenosylhomocysteine
S-Adenosylmethionine + PE-NMe2(18:0/14:0) => S-Adenosylhomocysteine + PC(18:0/14:0)
S-Adenosylmethionine + PE(18:0/14:1(9Z)) => S-Adenosylhomocysteine + PE-NMe(18:0/14:1(9Z))
PE-NMe(18:0/14:1(9Z)) + S-Adenosylmethionine => PE-NMe2(18:0/14:1(9Z)) + S-Adenosylhomocysteine
S-Adenosylmethionine + PE-NMe2(18:0/14:1(9Z)) => S-Adenosylhomocysteine + PC(18:0/14:1(9Z))
S-Adenosylmethionine + PE(18:0/15:0) => S-Adenosylhomocysteine + PE-NMe(18:0/15:0)
PE-NMe(18:0/15:0) + S-Adenosylmethionine => PE-NMe2(18:0/15:0) + S-Adenosylhomocysteine
S-Adenosylmethionine + PE-NMe2(18:0/15:0) => S-Adenosylhomocysteine + PC(18:0/15:0)
S-Adenosylmethionine + PE(18:0/16:0) => S-Adenosylhomocysteine + PE-NMe(18:0/16:0)
PE-NMe(18:0/16:0) + S-Adenosylmethionine => PE-NMe2(18:0/16:0) + S-Adenosylhomocysteine
S-Adenosylmethionine + PE-NMe2(18:0/16:0) => S-Adenosylhomocysteine + PC(18:0/16:0)
S-Adenosylmethionine + PE(18:0/16:1(9Z)) => S-Adenosylhomocysteine + PE-NMe(18:0/16:1(9Z))
PE-NMe(18:0/16:1(9Z)) + S-Adenosylmethionine => PE-NMe2(18:0/16:1(9Z)) + S-Adenosylhomocysteine
S-Adenosylmethionine + PE-NMe2(18:0/16:1(9Z)) => S-Adenosylhomocysteine + PC(18:0/16:1(9Z))
S-Adenosylmethionine + PE(18:0/18:0) => S-Adenosylhomocysteine + PE-NMe(18:0/18:0)
PE-NMe(18:0/18:0) + S-Adenosylmethionine => PE-NMe2(18:0/18:0) + S-Adenosylhomocysteine
S-Adenosylmethionine + PE-NMe2(18:0/18:0) => S-Adenosylhomocysteine + PC(18:0/18:0)
S-Adenosylmethionine + PE(18:0/18:1(11Z)) => S-Adenosylhomocysteine + PE-NMe(18:0/18:1(11Z))
PE-NMe(18:0/18:1(11Z)) + S-Adenosylmethionine => PE-NMe2(18:0/18:1(11Z)) + S-Adenosylhomocysteine
S-Adenosylmethionine + PE-NMe2(18:0/18:1(11Z)) => S-Adenosylhomocysteine + PC(18:0/18:1(11Z))
S-Adenosylmethionine + PE(18:0/18:1(9Z)) => S-Adenosylhomocysteine + PE-NMe(18:0/18:1(9Z))
PE-NMe(18:0/18:1(9Z)) + S-Adenosylmethionine => PE-NMe2(18:0/18:1(9Z)) + S-Adenosylhomocysteine
S-Adenosylmethionine + PE-NMe2(18:0/18:1(9Z)) => S-Adenosylhomocysteine + PC(18:0/18:1(9Z))
S-Adenosylmethionine + PE(18:0/18:2(9Z,12Z)) => S-Adenosylhomocysteine + PE-NMe(18:0/18:2(9Z,12Z))
PE-NMe(18:0/18:2(9Z,12Z)) + S-Adenosylmethionine => PE-NMe2(18:0/18:2(9Z,12Z)) + S-Adenosylhomocysteine
S-Adenosylmethionine + PE-NMe2(18:0/18:2(9Z,12Z)) => S-Adenosylhomocysteine + PC(18:0/18:2(9Z,12Z))
S-Adenosylmethionine + PE(18:0/18:3(6Z,9Z,12Z)) => S-Adenosylhomocysteine + PE-NMe(18:0/18:3(6Z,9Z,12Z))
PE-NMe(18:0/18:3(6Z,9Z,12Z)) + S-Adenosylmethionine => PE-NMe2(18:0/18:3(6Z,9Z,12Z)) + S-Adenosylhomocysteine
S-Adenosylmethionine + PE-NMe2(18:0/18:3(6Z,9Z,12Z)) => S-Adenosylhomocysteine + PC(18:0/18:3(6Z,9Z,12Z))
S-Adenosylmethionine + PE(18:0/18:3(9Z,12Z,15Z)) => S-Adenosylhomocysteine + PE-NMe(18:0/18:3(9Z,12Z,15Z))
PE-NMe(18:0/18:3(9Z,12Z,15Z)) + S-Adenosylmethionine => PE-NMe2(18:0/18:3(9Z,12Z,15Z)) + S-Adenosylhomocysteine
S-Adenosylmethionine + PE-NMe2(18:0/18:3(9Z,12Z,15Z)) => S-Adenosylhomocysteine + PC(18:0/18:3(9Z,12Z,15Z))
S-Adenosylmethionine + PE(18:0/18:4(6Z,9Z,12Z,15Z)) => S-Adenosylhomocysteine + PE-NMe(18:0/18:4(6Z,9Z,12Z,15Z))
PE-NMe(18:0/18:4(6Z,9Z,12Z,15Z)) + S-Adenosylmethionine => PE-NMe2(18:0/18:4(6Z,9Z,12Z,15Z)) + S-Adenosylhomocysteine
S-Adenosylmethionine + PE-NMe2(18:0/18:4(6Z,9Z,12Z,15Z)) => S-Adenosylhomocysteine + PC(18:0/18:4(6Z,9Z,12Z,15Z))
S-Adenosylmethionine + PE(18:0/20:0) => S-Adenosylhomocysteine + PE-NMe(18:0/20:0)
PE-NMe(18:0/20:0) + S-Adenosylmethionine => PE-NMe2(18:0/20:0) + S-Adenosylhomocysteine
S-Adenosylmethionine + PE-NMe2(18:0/20:0) => S-Adenosylhomocysteine + PC(18:0/20:0)
S-Adenosylmethionine + PE(18:0/20:1(11Z)) => S-Adenosylhomocysteine + PE-NMe(18:0/20:1(11Z))
PE-NMe(18:0/20:1(11Z)) + S-Adenosylmethionine => PE-NMe2(18:0/20:1(11Z)) + S-Adenosylhomocysteine
S-Adenosylmethionine + PE-NMe2(18:0/20:1(11Z)) => S-Adenosylhomocysteine + PC(18:0/20:1(11Z))
S-Adenosylmethionine + PE(18:0/20:2(11Z,14Z)) => S-Adenosylhomocysteine + PE-NMe(18:0/20:2(11Z,14Z))
PE-NMe(18:0/20:2(11Z,14Z)) + S-Adenosylmethionine => PE-NMe2(18:0/20:2(11Z,14Z)) + S-Adenosylhomocysteine
S-Adenosylmethionine + PE-NMe2(18:0/20:2(11Z,14Z)) => S-Adenosylhomocysteine + PC(18:0/20:2(11Z,14Z))
S-Adenosylmethionine + PE(18:0/20:3(5Z,8Z,11Z)) => S-Adenosylhomocysteine + PE-NMe(18:0/20:3(5Z,8Z,11Z))
PE-NMe(18:0/20:3(5Z,8Z,11Z)) + S-Adenosylmethionine => PE-NMe2(18:0/20:3(5Z,8Z,11Z)) + S-Adenosylhomocysteine
S-Adenosylmethionine + PE-NMe2(18:0/20:3(5Z,8Z,11Z)) => S-Adenosylhomocysteine + PC(18:0/20:3(5Z,8Z,11Z))
S-Adenosylmethionine + PE(18:0/20:3(8Z,11Z,14Z)) => S-Adenosylhomocysteine + PE-NMe(18:0/20:3(8Z,11Z,14Z))
PE-NMe(18:0/20:3(8Z,11Z,14Z)) + S-Adenosylmethionine => PE-NMe2(18:0/20:3(8Z,11Z,14Z)) + S-Adenosylhomocysteine
S-Adenosylmethionine + PE-NMe2(18:0/20:3(8Z,11Z,14Z)) => S-Adenosylhomocysteine + PC(18:0/20:3(8Z,11Z,14Z))
S-Adenosylmethionine + PE(18:0/20:4(5Z,8Z,11Z,14Z)) => S-Adenosylhomocysteine + PE-NMe(18:0/20:4(5Z,8Z,11Z,14Z))
PE-NMe(18:0/20:4(5Z,8Z,11Z,14Z)) + S-Adenosylmethionine => PE-NMe2(18:0/20:4(5Z,8Z,11Z,14Z)) + S-Adenosylhomocysteine
S-Adenosylmethionine + PE-NMe2(18:0/20:4(5Z,8Z,11Z,14Z)) => S-Adenosylhomocysteine + PC(18:0/20:4(5Z,8Z,11Z,14Z))
S-Adenosylmethionine + PE(18:0/20:4(8Z,11Z,14Z,17Z)) => S-Adenosylhomocysteine + PE-NMe(18:0/20:4(8Z,11Z,14Z,17Z))
PE-NMe(18:0/20:4(8Z,11Z,14Z,17Z)) + S-Adenosylmethionine => PE-NMe2(18:0/20:4(8Z,11Z,14Z,17Z)) + S-Adenosylhomocysteine
S-Adenosylmethionine + PE-NMe2(18:0/20:4(8Z,11Z,14Z,17Z)) => S-Adenosylhomocysteine + PC(18:0/20:4(8Z,11Z,14Z,17Z))
S-Adenosylmethionine + PE(18:0/20:5(5Z,8Z,11Z,14Z,17Z)) => S-Adenosylhomocysteine + PE-NMe(18:0/20:5(5Z,8Z,11Z,14Z,17Z))
PE-NMe(18:0/20:5(5Z,8Z,11Z,14Z,17Z)) + S-Adenosylmethionine => PE-NMe2(18:0/20:5(5Z,8Z,11Z,14Z,17Z)) + S-Adenosylhomocysteine
S-Adenosylmethionine + PE-NMe2(18:0/20:5(5Z,8Z,11Z,14Z,17Z)) => S-Adenosylhomocysteine + PC(18:0/20:5(5Z,8Z,11Z,14Z,17Z))
S-Adenosylmethionine + PE(18:0/22:0) => S-Adenosylhomocysteine + PE-NMe(18:0/22:0)
PE-NMe(18:0/22:0) + S-Adenosylmethionine => PE-NMe2(18:0/22:0) + S-Adenosylhomocysteine
S-Adenosylmethionine + PE-NMe2(18:0/22:0) => S-Adenosylhomocysteine + PC(18:0/22:0)
S-Adenosylmethionine + PE(18:0/22:1(13Z)) => S-Adenosylhomocysteine + PE-NMe(18:0/22:1(13Z))
PE-NMe(18:0/22:1(13Z)) + S-Adenosylmethionine => PE-NMe2(18:0/22:1(13Z)) + S-Adenosylhomocysteine
S-Adenosylmethionine + PE-NMe2(18:0/22:1(13Z)) => S-Adenosylhomocysteine + PC(18:0/22:1(13Z))
S-Adenosylmethionine + PE(18:0/22:2(13Z,16Z)) => S-Adenosylhomocysteine + PE-NMe(18:0/22:2(13Z,16Z))
PE-NMe(18:0/22:2(13Z,16Z)) + S-Adenosylmethionine => PE-NMe2(18:0/22:2(13Z,16Z)) + S-Adenosylhomocysteine
S-Adenosylmethionine + PE-NMe2(18:0/22:2(13Z,16Z)) => S-Adenosylhomocysteine + PC(18:0/22:2(13Z,16Z))
S-Adenosylmethionine + PE(18:0/22:4(7Z,10Z,13Z,16Z)) => S-Adenosylhomocysteine + PE-NMe(18:0/22:4(7Z,10Z,13Z,16Z))
PE-NMe(18:0/22:4(7Z,10Z,13Z,16Z)) + S-Adenosylmethionine => PE-NMe2(18:0/22:4(7Z,10Z,13Z,16Z)) + S-Adenosylhomocysteine
S-Adenosylmethionine + PE-NMe2(18:0/22:4(7Z,10Z,13Z,16Z)) => S-Adenosylhomocysteine + PC(18:0/22:4(7Z,10Z,13Z,16Z))
S-Adenosylmethionine + PE(18:0/22:5(4Z,7Z,10Z,13Z,16Z)) => S-Adenosylhomocysteine + PE-NMe(18:0/22:5(4Z,7Z,10Z,13Z,16Z))
PE-NMe(18:0/22:5(4Z,7Z,10Z,13Z,16Z)) + S-Adenosylmethionine => PE-NMe2(18:0/22:5(4Z,7Z,10Z,13Z,16Z)) + S-Adenosylhomocysteine
S-Adenosylmethionine + PE-NMe2(18:0/22:5(4Z,7Z,10Z,13Z,16Z)) => S-Adenosylhomocysteine + PC(18:0/22:5(4Z,7Z,10Z,13Z,16Z))
S-Adenosylmethionine + PE(18:0/22:5(7Z,10Z,13Z,16Z,19Z)) => S-Adenosylhomocysteine + PE-NMe(18:0/22:5(7Z,10Z,13Z,16Z,19Z))
PE-NMe(18:0/22:5(7Z,10Z,13Z,16Z,19Z)) + S-Adenosylmethionine => PE-NMe2(18:0/22:5(7Z,10Z,13Z,16Z,19Z)) + S-Adenosylhomocysteine
S-Adenosylmethionine + PE-NMe2(18:0/22:5(7Z,10Z,13Z,16Z,19Z)) => S-Adenosylhomocysteine + PC(18:0/22:5(7Z,10Z,13Z,16Z,19Z))
S-Adenosylmethionine + PE(18:0/22:6(4Z,7Z,10Z,13Z,16Z,19Z)) => S-Adenosylhomocysteine + PE-NMe(18:0/22:6(4Z,7Z,10Z,13Z,16Z,19Z))
PE-NMe(18:0/22:6(4Z,7Z,10Z,13Z,16Z,19Z)) + S-Adenosylmethionine => PE-NMe2(18:0/22:6(4Z,7Z,10Z,13Z,16Z,19Z)) + S-Adenosylhomocysteine
S-Adenosylmethionine + PE-NMe2(18:0/22:6(4Z,7Z,10Z,13Z,16Z,19Z)) => S-Adenosylhomocysteine + PC(18:0/22:6(4Z,7Z,10Z,13Z,16Z,19Z))
S-Adenosylmethionine + PE(18:0/24:0) => S-Adenosylhomocysteine + PE-NMe(18:0/24:0)
PE-NMe(18:0/24:0) + S-Adenosylmethionine => PE-NMe2(18:0/24:0) + S-Adenosylhomocysteine
S-Adenosylmethionine + PE-NMe2(18:0/24:0) => S-Adenosylhomocysteine + PC(18:0/24:0)
S-Adenosylmethionine + PE(18:0/24:1(15Z)) => S-Adenosylhomocysteine + PE-NMe(18:0/24:1(15Z))
PE-NMe(18:0/24:1(15Z)) + S-Adenosylmethionine => PE-NMe2(18:0/24:1(15Z)) + S-Adenosylhomocysteine
S-Adenosylmethionine + PE-NMe2(18:0/24:1(15Z)) => S-Adenosylhomocysteine + PC(18:0/24:1(15Z))
S-Adenosylmethionine + PE(18:1(11Z)/14:0) => S-Adenosylhomocysteine + PE-NMe(18:1(11Z)/14:0)
PE-NMe(18:1(11Z)/14:0) + S-Adenosylmethionine => PE-NMe2(18:1(11Z)/14:0) + S-Adenosylhomocysteine
S-Adenosylmethionine + PE-NMe2(18:1(11Z)/14:0) => S-Adenosylhomocysteine + PC(18:1(11Z)/14:0)
S-Adenosylmethionine + PE(18:1(11Z)/14:1(9Z)) => S-Adenosylhomocysteine + PE-NMe(18:1(11Z)/14:1(9Z))
PE-NMe(18:1(11Z)/14:1(9Z)) + S-Adenosylmethionine => PE-NMe2(18:1(11Z)/14:1(9Z)) + S-Adenosylhomocysteine
S-Adenosylmethionine + PE-NMe2(18:1(11Z)/14:1(9Z)) => S-Adenosylhomocysteine + PC(18:1(11Z)/14:1(9Z))
S-Adenosylmethionine + PE(18:1(11Z)/15:0) => S-Adenosylhomocysteine + PE-NMe(18:1(11Z)/15:0)
PE-NMe(18:1(11Z)/15:0) + S-Adenosylmethionine => PE-NMe2(18:1(11Z)/15:0) + S-Adenosylhomocysteine
S-Adenosylmethionine + PE-NMe2(18:1(11Z)/15:0) => S-Adenosylhomocysteine + PC(18:1(11Z)/15:0)
S-Adenosylmethionine + PE(18:1(11Z)/16:0) => S-Adenosylhomocysteine + PE-NMe(18:1(11Z)/16:0)
PE-NMe(18:1(11Z)/16:0) + S-Adenosylmethionine => PE-NMe2(18:1(11Z)/16:0) + S-Adenosylhomocysteine
S-Adenosylmethionine + PE-NMe2(18:1(11Z)/16:0) => S-Adenosylhomocysteine + PC(18:1(11Z)/16:0)
S-Adenosylmethionine + PE(18:1(11Z)/16:1(9Z)) => S-Adenosylhomocysteine + PE-NMe(18:1(11Z)/16:1(9Z))
PE-NMe(18:1(11Z)/16:1(9Z)) + S-Adenosylmethionine => PE-NMe2(18:1(11Z)/16:1(9Z)) + S-Adenosylhomocysteine
S-Adenosylmethionine + PE-NMe2(18:1(11Z)/16:1(9Z)) => S-Adenosylhomocysteine + PC(18:1(11Z)/16:1(9Z))
S-Adenosylmethionine + PE(18:1(11Z)/18:0) => S-Adenosylhomocysteine + PE-NMe(18:1(11Z)/18:0)
PE-NMe(18:1(11Z)/18:0) + S-Adenosylmethionine => PE-NMe2(18:1(11Z)/18:0) + S-Adenosylhomocysteine
S-Adenosylmethionine + PE-NMe2(18:1(11Z)/18:0) => S-Adenosylhomocysteine + PC(18:1(11Z)/18:0)
S-Adenosylmethionine + PE(18:1(11Z)/18:1(11Z)) => S-Adenosylhomocysteine + PE-NMe(18:1(11Z)/18:1(11Z))
PE-NMe(18:1(11Z)/18:1(11Z)) + S-Adenosylmethionine => PE-NMe2(18:1(11Z)/18:1(11Z)) + S-Adenosylhomocysteine
S-Adenosylmethionine + PE-NMe2(18:1(11Z)/18:1(11Z)) => S-Adenosylhomocysteine + PC(18:1(11Z)/18:1(11Z))
S-Adenosylmethionine + PE(18:1(11Z)/18:1(9Z)) => S-Adenosylhomocysteine + PE-NMe(18:1(11Z)/18:1(9Z))
PE-NMe(18:1(11Z)/18:1(9Z)) + S-Adenosylmethionine => PE-NMe2(18:1(11Z)/18:1(9Z)) + S-Adenosylhomocysteine
S-Adenosylmethionine + PE-NMe2(18:1(11Z)/18:1(9Z)) => S-Adenosylhomocysteine + PC(18:1(11Z)/18:1(9Z))
S-Adenosylmethionine + PE(18:1(11Z)/18:2(9Z,12Z)) => S-Adenosylhomocysteine + PE-NMe(18:1(11Z)/18:2(9Z,12Z))
PE-NMe(18:1(11Z)/18:2(9Z,12Z)) + S-Adenosylmethionine => PE-NMe2(18:1(11Z)/18:2(9Z,12Z)) + S-Adenosylhomocysteine
S-Adenosylmethionine + PE-NMe2(18:1(11Z)/18:2(9Z,12Z)) => S-Adenosylhomocysteine + PC(18:1(11Z)/18:2(9Z,12Z))
S-Adenosylmethionine + PE(18:1(11Z)/18:3(6Z,9Z,12Z)) => S-Adenosylhomocysteine + PE-NMe(18:1(11Z)/18:3(6Z,9Z,12Z))
PE-NMe(18:1(11Z)/18:3(6Z,9Z,12Z)) + S-Adenosylmethionine => PE-NMe2(18:1(11Z)/18:3(6Z,9Z,12Z)) + S-Adenosylhomocysteine
S-Adenosylmethionine + PE-NMe2(18:1(11Z)/18:3(6Z,9Z,12Z)) => S-Adenosylhomocysteine + PC(18:1(11Z)/18:3(6Z,9Z,12Z))
S-Adenosylmethionine + PE(18:1(11Z)/18:3(9Z,12Z,15Z)) => S-Adenosylhomocysteine + PE-NMe(18:1(11Z)/18:3(9Z,12Z,15Z))
PE-NMe(18:1(11Z)/18:3(9Z,12Z,15Z)) + S-Adenosylmethionine => PE-NMe2(18:1(11Z)/18:3(9Z,12Z,15Z)) + S-Adenosylhomocysteine
S-Adenosylmethionine + PE-NMe2(18:1(11Z)/18:3(9Z,12Z,15Z)) => S-Adenosylhomocysteine + PC(18:1(11Z)/18:3(9Z,12Z,15Z))
S-Adenosylmethionine + PE(18:1(11Z)/18:4(6Z,9Z,12Z,15Z)) => S-Adenosylhomocysteine + PE-NMe(18:1(11Z)/18:4(6Z,9Z,12Z,15Z))
PE-NMe(18:1(11Z)/18:4(6Z,9Z,12Z,15Z)) + S-Adenosylmethionine => PE-NMe2(18:1(11Z)/18:4(6Z,9Z,12Z,15Z)) + S-Adenosylhomocysteine
S-Adenosylmethionine + PE-NMe2(18:1(11Z)/18:4(6Z,9Z,12Z,15Z)) => S-Adenosylhomocysteine + PC(18:1(11Z)/18:4(6Z,9Z,12Z,15Z))
S-Adenosylmethionine + PE(18:1(11Z)/20:0) => S-Adenosylhomocysteine + PE-NMe(18:1(11Z)/20:0)
PE-NMe(18:1(11Z)/20:0) + S-Adenosylmethionine => PE-NMe2(18:1(11Z)/20:0) + S-Adenosylhomocysteine
S-Adenosylmethionine + PE-NMe2(18:1(11Z)/20:0) => S-Adenosylhomocysteine + PC(18:1(11Z)/20:0)
S-Adenosylmethionine + PE(18:1(11Z)/20:1(11Z)) => S-Adenosylhomocysteine + PE-NMe(18:1(11Z)/20:1(11Z))
PE-NMe(18:1(11Z)/20:1(11Z)) + S-Adenosylmethionine => PE-NMe2(18:1(11Z)/20:1(11Z)) + S-Adenosylhomocysteine
S-Adenosylmethionine + PE-NMe2(18:1(11Z)/20:1(11Z)) => S-Adenosylhomocysteine + PC(18:1(11Z)/20:1(11Z))
S-Adenosylmethionine + PE(18:1(11Z)/20:2(11Z,14Z)) => S-Adenosylhomocysteine + PE-NMe(18:1(11Z)/20:2(11Z,14Z))
PE-NMe(18:1(11Z)/20:2(11Z,14Z)) + S-Adenosylmethionine => PE-NMe2(18:1(11Z)/20:2(11Z,14Z)) + S-Adenosylhomocysteine
S-Adenosylmethionine + PE-NMe2(18:1(11Z)/20:2(11Z,14Z)) => S-Adenosylhomocysteine + PC(18:1(11Z)/20:2(11Z,14Z))
S-Adenosylmethionine + PE(18:1(11Z)/20:3(5Z,8Z,11Z)) => S-Adenosylhomocysteine + PE-NMe(18:1(11Z)/20:3(5Z,8Z,11Z))
PE-NMe(18:1(11Z)/20:3(5Z,8Z,11Z)) + S-Adenosylmethionine => PE-NMe2(18:1(11Z)/20:3(5Z,8Z,11Z)) + S-Adenosylhomocysteine
S-Adenosylmethionine + PE-NMe2(18:1(11Z)/20:3(5Z,8Z,11Z)) => S-Adenosylhomocysteine + PC(18:1(11Z)/20:3(5Z,8Z,11Z))
S-Adenosylmethionine + PE(18:1(11Z)/20:3(8Z,11Z,14Z)) => S-Adenosylhomocysteine + PE-NMe(18:1(11Z)/20:3(8Z,11Z,14Z))
PE-NMe(18:1(11Z)/20:3(8Z,11Z,14Z)) + S-Adenosylmethionine => PE-NMe2(18:1(11Z)/20:3(8Z,11Z,14Z)) + S-Adenosylhomocysteine
S-Adenosylmethionine + PE-NMe2(18:1(11Z)/20:3(8Z,11Z,14Z)) => S-Adenosylhomocysteine + PC(18:1(11Z)/20:3(8Z,11Z,14Z))
S-Adenosylmethionine + PE(18:1(11Z)/20:4(5Z,8Z,11Z,14Z)) => S-Adenosylhomocysteine + PE-NMe(18:1(11Z)/20:4(5Z,8Z,11Z,14Z))
PE-NMe(18:1(11Z)/20:4(5Z,8Z,11Z,14Z)) + S-Adenosylmethionine => PE-NMe2(18:1(11Z)/20:4(5Z,8Z,11Z,14Z)) + S-Adenosylhomocysteine
S-Adenosylmethionine + PE-NMe2(18:1(11Z)/20:4(5Z,8Z,11Z,14Z)) => S-Adenosylhomocysteine + PC(18:1(11Z)/20:4(5Z,8Z,11Z,14Z))
S-Adenosylmethionine + PE(18:1(11Z)/20:4(8Z,11Z,14Z,17Z)) => S-Adenosylhomocysteine + PE-NMe(18:1(11Z)/20:4(8Z,11Z,14Z,17Z))
PE-NMe(18:1(11Z)/20:4(8Z,11Z,14Z,17Z)) + S-Adenosylmethionine => PE-NMe2(18:1(11Z)/20:4(8Z,11Z,14Z,17Z)) + S-Adenosylhomocysteine
S-Adenosylmethionine + PE-NMe2(18:1(11Z)/20:4(8Z,11Z,14Z,17Z)) => S-Adenosylhomocysteine + PC(18:1(11Z)/20:4(8Z,11Z,14Z,17Z))
S-Adenosylmethionine + PE(18:1(11Z)/20:5(5Z,8Z,11Z,14Z,17Z)) => S-Adenosylhomocysteine + PE-NMe(18:1(11Z)/20:5(5Z,8Z,11Z,14Z,17Z))
PE-NMe(18:1(11Z)/20:5(5Z,8Z,11Z,14Z,17Z)) + S-Adenosylmethionine => PE-NMe2(18:1(11Z)/20:5(5Z,8Z,11Z,14Z,17Z)) + S-Adenosylhomocysteine
S-Adenosylmethionine + PE-NMe2(18:1(11Z)/20:5(5Z,8Z,11Z,14Z,17Z)) => S-Adenosylhomocysteine + PC(18:1(11Z)/20:5(5Z,8Z,11Z,14Z,17Z))
S-Adenosylmethionine + PE(18:1(11Z)/22:0) => S-Adenosylhomocysteine + PE-NMe(18:1(11Z)/22:0)
PE-NMe(18:1(11Z)/22:0) + S-Adenosylmethionine => PE-NMe2(18:1(11Z)/22:0) + S-Adenosylhomocysteine
S-Adenosylmethionine + PE-NMe2(18:1(11Z)/22:0) => S-Adenosylhomocysteine + PC(18:1(11Z)/22:0)
S-Adenosylmethionine + PE(18:1(11Z)/22:1(13Z)) => S-Adenosylhomocysteine + PE-NMe(18:1(11Z)/22:1(13Z))
PE-NMe(18:1(11Z)/22:1(13Z)) + S-Adenosylmethionine => PE-NMe2(18:1(11Z)/22:1(13Z)) + S-Adenosylhomocysteine
S-Adenosylmethionine + PE-NMe2(18:1(11Z)/22:1(13Z)) => S-Adenosylhomocysteine + PC(18:1(11Z)/22:1(13Z))
S-Adenosylmethionine + PE(18:1(11Z)/22:2(13Z,16Z)) => S-Adenosylhomocysteine + PE-NMe(18:1(11Z)/22:2(13Z,16Z))
PE-NMe(18:1(11Z)/22:2(13Z,16Z)) + S-Adenosylmethionine => PE-NMe2(18:1(11Z)/22:2(13Z,16Z)) + S-Adenosylhomocysteine
S-Adenosylmethionine + PE-NMe2(18:1(11Z)/22:2(13Z,16Z)) => S-Adenosylhomocysteine + PC(18:1(11Z)/22:2(13Z,16Z))
S-Adenosylmethionine + PE(18:1(11Z)/22:4(7Z,10Z,13Z,16Z)) => S-Adenosylhomocysteine + PE-NMe(18:1(11Z)/22:4(7Z,10Z,13Z,16Z))
PE-NMe(18:1(11Z)/22:4(7Z,10Z,13Z,16Z)) + S-Adenosylmethionine => PE-NMe2(18:1(11Z)/22:4(7Z,10Z,13Z,16Z)) + S-Adenosylhomocysteine
S-Adenosylmethionine + PE-NMe2(18:1(11Z)/22:4(7Z,10Z,13Z,16Z)) => S-Adenosylhomocysteine + PC(18:1(11Z)/22:4(7Z,10Z,13Z,16Z))
S-Adenosylmethionine + PE(18:1(11Z)/22:5(4Z,7Z,10Z,13Z,16Z)) => S-Adenosylhomocysteine + PE-NMe(18:1(11Z)/22:5(4Z,7Z,10Z,13Z,16Z))
PE-NMe(18:1(11Z)/22:5(4Z,7Z,10Z,13Z,16Z)) + S-Adenosylmethionine => PE-NMe2(18:1(11Z)/22:5(4Z,7Z,10Z,13Z,16Z)) + S-Adenosylhomocysteine
S-Adenosylmethionine + PE-NMe2(18:1(11Z)/22:5(4Z,7Z,10Z,13Z,16Z)) => S-Adenosylhomocysteine + PC(18:1(11Z)/22:5(4Z,7Z,10Z,13Z,16Z))
S-Adenosylmethionine + PE(18:1(11Z)/22:5(7Z,10Z,13Z,16Z,19Z)) => S-Adenosylhomocysteine + PE-NMe(18:1(11Z)/22:5(7Z,10Z,13Z,16Z,19Z))
PE-NMe(18:1(11Z)/22:5(7Z,10Z,13Z,16Z,19Z)) + S-Adenosylmethionine => PE-NMe2(18:1(11Z)/22:5(7Z,10Z,13Z,16Z,19Z)) + S-Adenosylhomocysteine
S-Adenosylmethionine + PE-NMe2(18:1(11Z)/22:5(7Z,10Z,13Z,16Z,19Z)) => S-Adenosylhomocysteine + PC(18:1(11Z)/22:5(7Z,10Z,13Z,16Z,19Z))
S-Adenosylmethionine + PE(18:1(11Z)/22:6(4Z,7Z,10Z,13Z,16Z,19Z)) => S-Adenosylhomocysteine + PE-NMe(18:1(11Z)/22:6(4Z,7Z,10Z,13Z,16Z,19Z))
PE-NMe(18:1(11Z)/22:6(4Z,7Z,10Z,13Z,16Z,19Z)) + S-Adenosylmethionine => PE-NMe2(18:1(11Z)/22:6(4Z,7Z,10Z,13Z,16Z,19Z)) + S-Adenosylhomocysteine
S-Adenosylmethionine + PE-NMe2(18:1(11Z)/22:6(4Z,7Z,10Z,13Z,16Z,19Z)) => S-Adenosylhomocysteine + PC(18:1(11Z)/22:6(4Z,7Z,10Z,13Z,16Z,19Z))
S-Adenosylmethionine + PE(18:1(11Z)/24:0) => S-Adenosylhomocysteine + PE-NMe(18:1(11Z)/24:0)
PE-NMe(18:1(11Z)/24:0) + S-Adenosylmethionine => PE-NMe2(18:1(11Z)/24:0) + S-Adenosylhomocysteine
S-Adenosylmethionine + PE-NMe2(18:1(11Z)/24:0) => S-Adenosylhomocysteine + PC(18:1(11Z)/24:0)
S-Adenosylmethionine + PE(18:1(11Z)/24:1(15Z)) => S-Adenosylhomocysteine + PE-NMe(18:1(11Z)/24:1(15Z))
PE-NMe(18:1(11Z)/24:1(15Z)) + S-Adenosylmethionine => PE-NMe2(18:1(11Z)/24:1(15Z)) + S-Adenosylhomocysteine
S-Adenosylmethionine + PE-NMe2(18:1(11Z)/24:1(15Z)) => S-Adenosylhomocysteine + PC(18:1(11Z)/24:1(15Z))
S-Adenosylmethionine + PE(18:1(9Z)/14:0) => S-Adenosylhomocysteine + PE-NMe(18:1(9Z)/14:0)
PE-NMe(18:1(9Z)/14:0) + S-Adenosylmethionine => PE-NMe2(18:1(9Z)/14:0) + S-Adenosylhomocysteine
S-Adenosylmethionine + PE-NMe2(18:1(9Z)/14:0) => S-Adenosylhomocysteine + PC(18:1(9Z)/14:0)
S-Adenosylmethionine + PE(18:1(9Z)/14:1(9Z)) => S-Adenosylhomocysteine + PE-NMe(18:1(9Z)/14:1(9Z))
PE-NMe(18:1(9Z)/14:1(9Z)) + S-Adenosylmethionine => PE-NMe2(18:1(9Z)/14:1(9Z)) + S-Adenosylhomocysteine
S-Adenosylmethionine + PE-NMe2(18:1(9Z)/14:1(9Z)) => S-Adenosylhomocysteine + PC(18:1(9Z)/14:1(9Z))
S-Adenosylmethionine + PE(18:1(9Z)/15:0) => S-Adenosylhomocysteine + PE-NMe(18:1(9Z)/15:0)
PE-NMe(18:1(9Z)/15:0) + S-Adenosylmethionine => PE-NMe2(18:1(9Z)/15:0) + S-Adenosylhomocysteine
S-Adenosylmethionine + PE-NMe2(18:1(9Z)/15:0) => S-Adenosylhomocysteine + PC(18:1(9Z)/15:0)
S-Adenosylmethionine + PE(18:1(9Z)/16:0) => S-Adenosylhomocysteine + PE-NMe(18:1(9Z)/16:0)
PE-NMe(18:1(9Z)/16:0) + S-Adenosylmethionine => PE-NMe2(18:1(9Z)/16:0) + S-Adenosylhomocysteine
S-Adenosylmethionine + PE-NMe2(18:1(9Z)/16:0) => S-Adenosylhomocysteine + PC(18:1(9Z)/16:0)
S-Adenosylmethionine + PE(18:1(9Z)/16:1(9Z)) => S-Adenosylhomocysteine + PE-NMe(18:1(9Z)/16:1(9Z))
PE-NMe(18:1(9Z)/16:1(9Z)) + S-Adenosylmethionine => PE-NMe2(18:1(9Z)/16:1(9Z)) + S-Adenosylhomocysteine
S-Adenosylmethionine + PE-NMe2(18:1(9Z)/16:1(9Z)) => S-Adenosylhomocysteine + PC(18:1(9Z)/16:1(9Z))
S-Adenosylmethionine + PE(18:1(9Z)/18:0) => S-Adenosylhomocysteine + PE-NMe(18:1(9Z)/18:0)
PE-NMe(18:1(9Z)/18:0) + S-Adenosylmethionine => PE-NMe2(18:1(9Z)/18:0) + S-Adenosylhomocysteine
S-Adenosylmethionine + PE-NMe2(18:1(9Z)/18:0) => S-Adenosylhomocysteine + PC(18:1(9Z)/18:0)
S-Adenosylmethionine + PE(18:1(9Z)/18:1(11Z)) => S-Adenosylhomocysteine + PE-NMe(18:1(9Z)/18:1(11Z))
PE-NMe(18:1(9Z)/18:1(11Z)) + S-Adenosylmethionine => PE-NMe2(18:1(9Z)/18:1(11Z)) + S-Adenosylhomocysteine
S-Adenosylmethionine + PE-NMe2(18:1(9Z)/18:1(11Z)) => S-Adenosylhomocysteine + PC(18:1(9Z)/18:1(11Z))
S-Adenosylmethionine + PE(18:1(9Z)/18:1(9Z)) => S-Adenosylhomocysteine + PE-NMe(18:1(9Z)/18:1(9Z))
PE-NMe(18:1(9Z)/18:1(9Z)) + S-Adenosylmethionine => PE-NMe2(18:1(9Z)/18:1(9Z)) + S-Adenosylhomocysteine
S-Adenosylmethionine + PE-NMe2(18:1(9Z)/18:1(9Z)) => S-Adenosylhomocysteine + PC(18:1(9Z)/18:1(9Z))
S-Adenosylmethionine + PE(18:1(9Z)/18:2(9Z,12Z)) => S-Adenosylhomocysteine + PE-NMe(18:1(9Z)/18:2(9Z,12Z))
PE-NMe(18:1(9Z)/18:2(9Z,12Z)) + S-Adenosylmethionine => PE-NMe2(18:1(9Z)/18:2(9Z,12Z)) + S-Adenosylhomocysteine
S-Adenosylmethionine + PE-NMe2(18:1(9Z)/18:2(9Z,12Z)) => S-Adenosylhomocysteine + PC(18:1(9Z)/18:2(9Z,12Z))
S-Adenosylmethionine + PE(18:1(9Z)/18:3(6Z,9Z,12Z)) => S-Adenosylhomocysteine + PE-NMe(18:1(9Z)/18:3(6Z,9Z,12Z))
PE-NMe(18:1(9Z)/18:3(6Z,9Z,12Z)) + S-Adenosylmethionine => PE-NMe2(18:1(9Z)/18:3(6Z,9Z,12Z)) + S-Adenosylhomocysteine
S-Adenosylmethionine + PE-NMe2(18:1(9Z)/18:3(6Z,9Z,12Z)) => S-Adenosylhomocysteine + PC(18:1(9Z)/18:3(6Z,9Z,12Z))
S-Adenosylmethionine + PE(18:1(9Z)/18:3(9Z,12Z,15Z)) => S-Adenosylhomocysteine + PE-NMe(18:1(9Z)/18:3(9Z,12Z,15Z))
PE-NMe(18:1(9Z)/18:3(9Z,12Z,15Z)) + S-Adenosylmethionine => PE-NMe2(18:1(9Z)/18:3(9Z,12Z,15Z)) + S-Adenosylhomocysteine
S-Adenosylmethionine + PE-NMe2(18:1(9Z)/18:3(9Z,12Z,15Z)) => S-Adenosylhomocysteine + PC(18:1(9Z)/18:3(9Z,12Z,15Z))
S-Adenosylmethionine + PE(18:1(9Z)/18:4(6Z,9Z,12Z,15Z)) => S-Adenosylhomocysteine + PE-NMe(18:1(9Z)/18:4(6Z,9Z,12Z,15Z))
PE-NMe(18:1(9Z)/18:4(6Z,9Z,12Z,15Z)) + S-Adenosylmethionine => PE-NMe2(18:1(9Z)/18:4(6Z,9Z,12Z,15Z)) + S-Adenosylhomocysteine
S-Adenosylmethionine + PE-NMe2(18:1(9Z)/18:4(6Z,9Z,12Z,15Z)) => S-Adenosylhomocysteine + PC(18:1(9Z)/18:4(6Z,9Z,12Z,15Z))
S-Adenosylmethionine + PE(18:1(9Z)/20:0) => S-Adenosylhomocysteine + PE-NMe(18:1(9Z)/20:0)
PE-NMe(18:1(9Z)/20:0) + S-Adenosylmethionine => PE-NMe2(18:1(9Z)/20:0) + S-Adenosylhomocysteine
S-Adenosylmethionine + PE-NMe2(18:1(9Z)/20:0) => S-Adenosylhomocysteine + PC(18:1(9Z)/20:0)